One subsystem of SRR9222445.asm1 (Gibbons-Lab/2021_microbiome_course_data), a genome-scale metabolic model of an organism or community that the file does not name: 3 reactions and 3 genes.
The model file names no subsystems; reactions are grouped by the subsystem or pathway that their identifiers have in BiGG, VMH, KEGG or MetaCyc, so a group may be only a fragment of its pathway.

- (S)-3-Methyl-2-oxopentanoate + L-Glutamate <-> 2-Oxoglutarate + L-Isoleucine in the cytosol. Branched-chain-amino-acid transaminase, encoded by k141_359_7 or k141_776_520.
- 2-Oxoglutarate + D-Alanine <-> D-Glutamate + Pyruvate in the cytosol. D-alanine transaminase (EC 2.6.1.21), encoded by k141_776_520 or k141_805_63.
- (S)-3-Methyl-2-oxopentanoate + CoA + 4 H+ + NAD+ -> CO2 + 2-methylbutanoyl-CoA + NADH in the cytosol. OIVD2E, no gene assigned.

Subsystem: Stickland Reaction